One subsystem of Path2Models BMID000000141046, a genome-scale metabolic model of Bordetella petrii (strain ATCC BAA-461 / DSM 12804 / CCUG 43448): 1 reaction and 4 genes.
The model assigns no subsystems; reactions are grouped by the KEGG pathway of their KEGG reaction, so a group may be only a fragment of its pathway. Arrows are two-way because the pipeline did not curate directions.

1. Acetyl-CoA:carbon-dioxide ligase (ADP-forming), EC 6.4.1.2
   H(+) + malonyl-CoA(5-) + ADP + phosphate ⇌ acetyl-CoA(4-) + ATP + bicarbonate  (intracellular)
   Genes: Bpet0574 or Bpet0575 or Bpet1739 or Bpet3449

Subsystem: Aflatoxin biosynthesis